# Degradation of aromatic compounds - Psychroserpens ponticola
KEGG pathway ppon01220
Organism: Psychroserpens ponticola (Prokaryotes > Bacteria > Bacteroidota > Psychroserpens)
Projected from a reference pathway through KEGG orthologs, so not all of it need apply to this organism.
Class: Pathway map

[Reactions]
* 2-Hydroxymuconate semialdehyde => 2-Hydroxymuconate. 2-Hydroxymuconate semialdehyde + NAD+ + H2O <=> 2-Hydroxymuconate + NADH + H+ (R02762, EC 1.2.1.85). Catalysed by aminomuconate-semialdehyde/2-hydroxymuconate-6-semialdehyde dehydrogenase: MUN68_001700.
* 2-Hydroxy-5-methyl-cis,cis-muconic semialdehyde => 2-Hydroxy-5-methyl-cis,cis-muconate. 2-Hydroxy-5-methyl-cis,cis-muconic semialdehyde + NAD+ + H2O <=> 2-Hydroxy-5-methyl-cis,cis-muconate + NADH + H+ (R05353, EC 1.2.1.85). Catalysed by aminomuconate-semialdehyde/2-hydroxymuconate-6-semialdehyde dehydrogenase: MUN68_001700.
* 5-Carboxymethyl-2-hydroxymuconate <=> 5-Carboxy-2-oxohept-3-enedioate (R04379, EC 5.3.3.10). Catalysed by 5-carboxymethyl-2-hydroxymuconate isomerase: MUN68_017270.
